One subsystem of AGORA2 Lactococcus garvieae UNIUD074, a genome-scale metabolic model of Lactococcus garvieae UNIUD074, version 2.01: 165 reactions and 50 genes (part 1 of 2).
Reactions are grouped by the subsystem they have in other AGORA2 strains.

- 14-methyl-hexa-decanoyl-ACP + Coenzyme A ⇌ acyl carrier protein + fa12coa,Anteiso-C17:0 CoA Anteisoheptadecanoyl-CoA in the cytoplasm. 14-methyl-hexa-decanoyl-ACP[acyl-carrier-protein] transferase (EC 2.3.1.180), encoded by GEQ_RS0111150 or WP_019299855.1. MetaNetX MNXR53361.
- 2-methylbutanoyl-CoA(4-) + acyl carrier protein ⇌ 2-methylbutanoyl-ACP,2-methylbutyryl-ACP + Coenzyme A in the cytoplasm. 2-methylbutanoyl-CoA[acyl-carrier-protein] transferase (EC 2.3.1.180), encoded by GEQ_RS0111150 or WP_019299855.1. MetaNetX MNXR53357.
- 12-methyl-tetra-decanoyl-ACP + Coenzyme A ⇌ acyl carrier protein + fa4coa,Anteiso-C15:0 CoA Anteisopentadecanoyl-CoA in the cytoplasm. 12-methyl-tetra-decanoyl-ACP[acyl-carrier-protein] transferase (EC 2.3.1.180), encoded by WP_019299855.1 or GEQ_RS0111150. MetaNetX MNXR53360.
- acyl carrier protein + isobutyryl-CoA(4-) ⇌ 2-methylpropionyl-ACP,isobutyryl-ACP + Coenzyme A in the cytoplasm. 2-methylpropionyl-CoA[acyl-carrier-protein] transferase (EC 2.3.1.180), encoded by GEQ_RS0111150 or WP_019299855.1. MetaNetX MNXR53359.
- 14-methyl-pentadecanoyl-ACP + Coenzyme A ⇌ acyl carrier protein + fa6coa,Iso-C16:0 CoA Isohexadecanoyl-CoA in the cytoplasm. 14-methyl-pentadecanoyl-ACP[acyl-carrier-protein] transferase (EC 2.3.1.180), encoded by GEQ_RS0111150 or WP_019299855.1. MetaNetX MNXR53365.
- 15-methyl-hexa-decanoyl-ACP + Coenzyme A ⇌ acyl carrier protein + fa11coa, Iso-C17:0 CoA Isoheptadecanoyl-CoA in the cytoplasm. 15-methyl-hexa-decanoyl-ACP[acyl-carrier-protein] transferase (EC 2.3.1.180), encoded by GEQ_RS0111150 or WP_019299855.1. MetaNetX MNXR53363.
- 13-methyl-tetra-decanoyl-ACP + Coenzyme A ⇌ acyl carrier protein + fa3coa,Iso-C15:0 CoA Isopentadecanoyl-CoA in the cytoplasm. 13-methyl-tetra-decanoyl-ACP[acyl-carrier-protein] transferase (EC 2.3.1.180), encoded by WP_019299855.1 or GEQ_RS0111150. MetaNetX MNXR53362.
- 12-methyl-tridecanoyl-ACP + Coenzyme A ⇌ acyl carrier protein + fa1coa,Iso-C14:0 CoA Isotetradecanoyl-CoA in the cytoplasm. 12-methyl-tridecanoyl-ACP[acyl-carrier-protein] transferase (EC 2.3.1.180), encoded by WP_019299855.1 or GEQ_RS0111150. MetaNetX MNXR53364.
- acyl carrier protein + Isovaleryl-CoA ⇌ 3-methylbutanoyl-ACP,isovaleryl-ACP + Coenzyme A in the cytoplasm. 3-methylbutanoyl-CoA[acyl-carrier-protein] transferase (EC 2.3.1.180), encoded by GEQ_RS0111150 or WP_019299855.1. MetaNetX MNXR53358.
- acyl carrier protein + Malonyl-CoA → Coenzyme A + Malonyl-[acyl-carrier protein] in the cytoplasm. Malonyl CoAacyl carrier protein S malonyltransferase, encoded by GEQ_RS0111150 or WP_019299855.1.
- Coenzyme A + Palmitoyl-ACP (n-C16:0ACP) ⇌ acyl carrier protein + Palmitoyl-CoA (n-C16:0CoA) in the cytoplasm. hexadecanoyl-ACP[acyl-carrier-protein] transferase (EC 2.3.1.180), encoded by GEQ_RS0111150 or WP_019299855.1. MetaNetX MNXR78083.
- Coenzyme A + Octadecanoyl-ACP (n-C18:0ACP) ⇌ acyl carrier protein + Stearoyl-CoA (n-C18:0CoA) in the cytoplasm. stearyl-ACP[acyl-carrier-protein] transferase (EC 2.3.1.180), encoded by GEQ_RS0111150 or WP_019299855.1. MetaNetX MNXR53368.
- Coenzyme A + Myristoyl-ACP (n-C14:0ACP) ⇌ acyl carrier protein + Tetradecanoyl-CoA (n-C14:0CoA) in the cytoplasm. tetradecanoyl-ACP[acyl-carrier-protein] transferase (EC 2.3.1.180), encoded by WP_019299855.1 or GEQ_RS0111150. MetaNetX MNXR53366.
- 1-tetradecanoyl-sn-glycerol 3-phosphate + Tetradecanoyl-CoA (n-C14:0CoA) → Coenzyme A + 1,2-ditetradecanoyl-sn-glycerol 3-phosphate in the cytoplasm. myristoyl-1-acylglycerol-3-phosphate O-acyltransferase (EC 2.3.1.51), encoded by WP_003133617.1 or GEQ_RS0110060. MetaNetX MNXR94333.
- CTP + proton + 1,2-ditetradecanoyl-sn-glycerol 3-phosphate → CDP-1,2-ditetradecanoylglycerol + Diphosphate in the cytoplasm. CDP-diacylglycerol synthetase (n-C14:0) (EC 2.7.7.41), encoded by GEQ_RS0101050 or I6G86_RS02690 [WP_003133509.1]. MetaNetX MNXR82152.
- CDP-1,2-ditetradecanoylglycerol + Glycerol 3-phosphate → CMP + proton + Phosphatidylglycerophosphate (ditetradecanoyl, n-C14:0) in the cytoplasm. Phosphatidylglycerol synthase (n-C14:0) (EC 2.7.8.5), encoded by GEQ_RS0101950 or pgsA [WP_003133372.1]. MetaNetX MNXR69693.
- 1-octadecanoyl-sn-glycerol 3-phosphate + Stearoyl-CoA (n-C18:0CoA) → Coenzyme A + 1,2-dioctadecanoyl-sn-glycerol 3-phosphate in the cytoplasm. stearoyl-1-acylglycerol-3-phosphate O-acyltransferase (EC 2.3.1.51), encoded by WP_003133617.1 or GEQ_RS0110060. MetaNetX MNXR94334.
- CTP + proton + 1,2-dioctadecanoyl-sn-glycerol 3-phosphate → CDP-1,2-dioctadecanoylglycerol + Diphosphate in the cytoplasm. CDP-diacylglycerol synthetase (n-C18:0) (EC 2.7.7.41), encoded by GEQ_RS0101050 or I6G86_RS02690 [WP_003133509.1]. MetaNetX MNXR82154.
- CDP-1,2-dioctadecanoylglycerol + Glycerol 3-phosphate → CMP + proton + Phosphatidylglycerophosphate (dioctadecanoyl, n-C18:0) in the cytoplasm. Phosphatidylglycerol synthase (n-C18:0) (EC 2.7.8.5), encoded by GEQ_RS0101950 or pgsA [WP_003133372.1]. MetaNetX MNXR69698.
- Water + Phosphatidylglycerophosphate (dioctadecanoyl, n-C18:0) → Phosphatidylglycerol (dioctadecanoyl, n-C18:0) + hydrogenphosphate in the cytoplasm. phosphatidylglycerol phosphate phosphatase (n-C18:0) (EC 3.1.3.27), no gene assigned. MetaNetX MNXR69686.
- 2 Phosphatidylglycerol (dioctadecanoyl, n-C18:0) ⇌ cardiolipin (tetraoctadecanoyl, n-C18:0) + Glycerol in the cytoplasm. stearoyl-cardiolipin synthase (EC 2.7.8.-), encoded by GEQ_RS0110410 or GEQ_RS0104310. MetaNetX MNXR80555.
- 2 Phosphatidylglycerol (ditetradecanoyl, n-C14:0) ⇌ cardiolipin (tetratetradecanoyl, n-C14:0) + Glycerol in the cytoplasm. myristoyl-cardiolipin synthase (EC 2.7.8.-), encoded by GEQ_RS0110410 or GEQ_RS0104310. MetaNetX MNXR94338.
- 2 Phosphatidylglycerol (dihexadecanoyl, n-C16:0) ⇌ cardiolipin (tetrahexadecanoyl, n-C16:0) + Glycerol in the cytoplasm. palmitoyl-cardiolipin synthase (EC 2.7.8.-), encoded by GEQ_RS0110410 or GEQ_RS0104310. MetaNetX MNXR80553.
- 2 Phosphatidylglycerol (12-methyl-tetradecanoyl, anteiso-C15) ⇌ cardiolipin (12-methyl-tetradecanoyl, anteiso-C15) + Glycerol in the cytoplasm. anteisopentadecanoyl-cardiolipin synthase (EC 2.7.8.-), encoded by GEQ_RS0104310 or GEQ_RS0110410. MetaNetX MNXR80560.
- 2 Phosphatidylglycerol (14-methyl-hexadecanoyl, anteiso-C17) ⇌ cardiolipin (14-methyl-hexadecanoyl, anteiso-C17) + Glycerol in the cytoplasm. anteisoheptadecanoyl-cardiolipin synthase (EC 2.7.8.-), encoded by GEQ_RS0104310 or GEQ_RS0110410. MetaNetX MNXR80557.
- 2 Phosphatidylglycerol (12-methyltridecanoyl, iso-C14) ⇌ cardiolipin (12-methyl-tridecanoyl, iso-C14) + Glycerol in the cytoplasm. isotetradecanoyl-cardiolipin synthase (EC 2.7.8.-), encoded by GEQ_RS0110410 or GEQ_RS0104310. MetaNetX MNXR80558.
- 2 Phosphatidylglycerol (13-methyltetradecanoyl, iso-C15) ⇌ cardiolipin (13-methyl-tetradecanoyl, iso-C15) + Glycerol in the cytoplasm. isopentadecanoyl-cardiolipin synthase (EC 2.7.8.-), encoded by GEQ_RS0110410 or GEQ_RS0104310. MetaNetX MNXR80559.
- 2 Phosphatidylglycerol (14-methylpentadecanoyl, iso-C16) ⇌ cardiolipin (14-methyl-pentadecanoyl, iso-C16) + Glycerol in the cytoplasm. isohexadecanoyl-cardiolipin synthase (EC 2.7.8.-), encoded by GEQ_RS0104310 or GEQ_RS0110410. MetaNetX MNXR80561.
- 2 Phosphatidylglycerol (15-methyl-hexadecanoyl, iso-C17) ⇌ cardiolipin (15-methyl-hexadecanoyl, iso-C17) + Glycerol in the cytoplasm. isoheptadecanoyl-cardiolipin synthase (EC 2.7.8.-), encoded by GEQ_RS0104310 or GEQ_RS0110410. MetaNetX MNXR80556.
- ATP + Glycerol → ADP + Glycerol 3-phosphate + proton in the cytoplasm. Glycerol Kinase (EC 2.7.1.30), encoded by GEQ_RS0106590 or WP_019299425.1 or GEQ_RS0104500 or WP_004257913.1. Rhea 21647; KEGG R00847; MetaNetX MNXR100348.
- Dodecanoyl-ACP (n-C12:0ACP) + Glycerol 3-phosphate → 1-acyl-sn-glycerol 3-phosphate(2-) + acyl carrier protein in the cytoplasm. glycerol-3-phosphate acyltransferase (C12:0) (EC 2.3.1.15), encoded by plsY [WP_004258285.1] or (GEQ_RS0100680 and GEQ_RS0110165). MetaNetX MNXR55513.
- 1-acyl-sn-glycerol 3-phosphate(2-) + Dodecanoyl-ACP (n-C12:0ACP) → acyl carrier protein + 1,2-didodecanoyl-sn-glycerol 3-phosphate in the cytoplasm. 1-tetradecanoyl-sn-glycerol 3-phosphate O-acyltransferase (n-C12:0) (EC 2.3.1.51), encoded by GEQ_RS0110060 or WP_003133617.1. MetaNetX MNXR68311.
- CTP + proton + 1,2-didodecanoyl-sn-glycerol 3-phosphate → CDP-1,2-didodecanoylglycerol + Diphosphate in the cytoplasm. CDP-diacylglycerol synthetase (n-C12:0) (EC 2.7.7.41), encoded by GEQ_RS0101050 or I6G86_RS02690 [WP_003133509.1]. MetaNetX MNXR68647.
- CDP-1,2-didodecanoylglycerol + Glycerol 3-phosphate → CMP + proton + Phosphatidylglycerophosphate (didodecanoyl, n-C12:0) in the cytoplasm. Phosphatidylglycerol synthase (n-C12:0) (EC 2.7.8.5), encoded by GEQ_RS0101950 or pgsA [WP_003133372.1]. MetaNetX MNXR69692.
- 1-acyl-sn-glycerol 3-phosphate(2-) + Water → laurate + Glycerol 3-phosphate + proton in the cytoplasm. Lysophospholipase L1 (2-acylglycerophosphotidate, n-C12:0) (EC 3.1.1.5), encoded by GEQ_RS0109320. MetaNetX MNXR3269.
- Glycerol 3-phosphate + Myristoyl-ACP (n-C14:0ACP) → 1-tetradecanoyl-sn-glycerol 3-phosphate + acyl carrier protein in the cytoplasm. glycerol-3-phosphate acyltransferase (C14:0) (EC 2.3.1.15), encoded by plsY [WP_004258285.1] or (GEQ_RS0100680 and GEQ_RS0110165). MetaNetX MNXR69065.
- 1-tetradecanoyl-sn-glycerol 3-phosphate + Myristoyl-ACP (n-C14:0ACP) → acyl carrier protein + 1,2-ditetradecanoyl-sn-glycerol 3-phosphate in the cytoplasm. 1-tetradecanoyl-sn-glycerol 3-phosphate O-acyltransferase (n-C14:0) (EC 2.3.1.51), encoded by WP_003133617.1 or GEQ_RS0110060. MetaNetX MNXR81582.
- 1-tetradecanoyl-sn-glycerol 3-phosphate + Water → Glycerol 3-phosphate + proton + tetradecanoate (n-C14:0) in the cytoplasm. Lysophospholipase L1 (2-acylglycerophosphotidate, n-C14:0) (EC 3.1.1.5), encoded by GEQ_RS0109320. MetaNetX MNXR3270.
- Glycerol 3-phosphate + cis-tetradec-7-enoyl-[acyl-carrier protein] (n-C14:1) → 1-tetradec-7-enoyl-sn-glycerol 3-phosphate + acyl carrier protein in the cytoplasm. glycerol-3-phosphate acyltransferase (C14:1) (EC 2.3.1.15), encoded by plsY [WP_004258285.1] or (GEQ_RS0110165 and GEQ_RS0100680). MetaNetX MNXR69066.
- 1-tetradec-7-enoyl-sn-glycerol 3-phosphate + cis-tetradec-7-enoyl-[acyl-carrier protein] (n-C14:1) → acyl carrier protein + 1,2-ditetradec-7-enoyl-sn-glycerol 3-phosphate in the cytoplasm. 1-tetradec-7-enoyl-sn-glycerol 3-phosphate O-acyltransferase (n-C14:1) (EC 2.3.1.51), encoded by WP_003133617.1 or GEQ_RS0110060. MetaNetX MNXR68313.
- CTP + proton + 1,2-ditetradec-7-enoyl-sn-glycerol 3-phosphate → CDP-1,2-ditetradec-7-enoylglycerol + Diphosphate in the cytoplasm. CDP-diacylglycerol synthetase (n-C14:1) (EC 2.7.7.41), encoded by I6G86_RS02690 [WP_003133509.1] or GEQ_RS0101050. MetaNetX MNXR68649.
- CDP-1,2-ditetradec-7-enoylglycerol + Glycerol 3-phosphate → CMP + proton + Phosphatidylglycerophosphate (ditetradec-7-enoyl, n-C14:1) in the cytoplasm. Phosphatidylglycerol synthase (n-C14:1) (EC 2.7.8.5), encoded by GEQ_RS0101950 or pgsA [WP_003133372.1]. MetaNetX MNXR69694.
- 1-tetradec-7-enoyl-sn-glycerol 3-phosphate + Water → Glycerol 3-phosphate + proton + tetradecenoate (n-C14:1) in the cytoplasm. Lysophospholipase L1 (2-acylglycerophosphotidate, n-C14:1) (EC 3.1.1.5), encoded by GEQ_RS0109320. MetaNetX MNXR69333.
- Glycerol 3-phosphate + Palmitoyl-ACP (n-C16:0ACP) → 1-hexadecanoyl-sn-glycerol 3-phosphate + acyl carrier protein in the cytoplasm. glycerol-3-phosphate acyltransferase (C16:0) (EC 2.3.1.15), encoded by plsY [WP_004258285.1] or (GEQ_RS0100680 and GEQ_RS0110165). MetaNetX MNXR69067.
- 1-hexadecanoyl-sn-glycerol 3-phosphate + Palmitoyl-CoA (n-C16:0CoA) → Coenzyme A + 1,2-dihexadecanoyl-sn-glycerol 3-phosphate in the cytoplasm. palmitoyl-1-acylglycerol-3-phosphate O-acyltransferase (EC 2.3.1.51), encoded by GEQ_RS0110060 or WP_003133617.1. MetaNetX MNXR94332.
- CTP + proton + 1,2-dihexadecanoyl-sn-glycerol 3-phosphate → CDP-1,2-dihexadecanoylglycerol + Diphosphate in the cytoplasm. CDP-diacylglycerol synthetase (n-C16:0) (EC 2.7.7.41), encoded by I6G86_RS02690 [WP_003133509.1] or GEQ_RS0101050. MetaNetX MNXR82153.
- CDP-1,2-dihexadecanoylglycerol + Glycerol 3-phosphate → CMP + proton + Phosphatidylglycerophosphate (dihexadecanoyl, n-C16:0) in the cytoplasm. Phosphatidylglycerol synthase (n-C16:0) (EC 2.7.8.5), encoded by pgsA [WP_003133372.1] or GEQ_RS0101950. MetaNetX MNXR69695.
- 1-hexadecanoyl-sn-glycerol 3-phosphate + Palmitoyl-ACP (n-C16:0ACP) → acyl carrier protein + 1,2-dihexadecanoyl-sn-glycerol 3-phosphate in the cytoplasm. 1-hexadecanoyl-sn-glycerol 3-phosphate O-acyltransferase (n-C16:0) (EC 2.3.1.51), encoded by GEQ_RS0110060 or WP_003133617.1. MetaNetX MNXR81583.
- 1-hexadecanoyl-sn-glycerol 3-phosphate + Water → Glycerol 3-phosphate + proton + Hexadecanoate (n-C16:0) in the cytoplasm. Lysophospholipase L1 (2-acylglycerophosphotidate, n-C16:0) (EC 3.1.1.5), encoded by GEQ_RS0109320. MetaNetX MNXR69334.
- Glycerol 3-phosphate + cis-hexadec-9-enoyl-[acyl-carrier protein] (n-C16:1) → 1-hexadec-9-enoyl-sn-glycerol 3-phosphate + acyl carrier protein in the cytoplasm. glycerol-3-phosphate acyltransferase (C16:1) (EC 2.3.1.15), encoded by plsY [WP_004258285.1] or (GEQ_RS0100680 and GEQ_RS0110165). MetaNetX MNXR82925.
- 1-hexadec-9-enoyl-sn-glycerol 3-phosphate + cis-hexadec-9-enoyl-[acyl-carrier protein] (n-C16:1) → acyl carrier protein + 1,2-dihexadec-9-enoyl-sn-glycerol 3-phosphate in the cytoplasm. 1-hexadec-7-enoyl-sn-glycerol 3-phosphate O-acyltransferase (n-C16:1) (EC 2.3.1.51), encoded by WP_003133617.1 or GEQ_RS0110060. MetaNetX MNXR81585.
- CTP + proton + 1,2-dihexadec-9-enoyl-sn-glycerol 3-phosphate → CDP-1,2-dihexadec-9-enoylglycerol + Diphosphate in the cytoplasm. CDP-diacylglycerol synthetase (n-C16:1) (EC 2.7.7.41), encoded by GEQ_RS0101050 or I6G86_RS02690 [WP_003133509.1]. MetaNetX MNXR68652.
- CDP-1,2-dihexadec-9-enoylglycerol + Glycerol 3-phosphate → CMP + proton + Phosphatidylglycerophosphate (dihexadec-9-enoyl, n-C16:1) in the cytoplasm. Phosphatidylglycerol synthase (n-C16:1) (EC 2.7.8.5), encoded by pgsA [WP_003133372.1] or GEQ_RS0101950. MetaNetX MNXR69697.
- 1-hexadec-9-enoyl-sn-glycerol 3-phosphate + Water → Glycerol 3-phosphate + proton + Hexadecenoate (n-C16:1) in the cytoplasm. Lysophospholipase L1 (2-acylglycerophosphotidate, n-C16:1) (EC 3.1.1.5), encoded by GEQ_RS0109320. MetaNetX MNXR80380.
- Glycerol 3-phosphate + Octadecanoyl-ACP (n-C18:0ACP) → 1-octadecanoyl-sn-glycerol 3-phosphate + acyl carrier protein in the cytoplasm. glycerol-3-phosphate acyltransferase (C18:0) (EC 2.3.1.15), encoded by plsY [WP_004258285.1] or (GEQ_RS0100680 and GEQ_RS0110165). MetaNetX MNXR82926.
- 1-octadecanoyl-sn-glycerol 3-phosphate + Octadecanoyl-ACP (n-C18:0ACP) → acyl carrier protein + 1,2-dioctadecanoyl-sn-glycerol 3-phosphate in the cytoplasm. 1-octadecanoyl-sn-glycerol 3-phosphate O-acyltransferase (n-C18:0) (EC 2.3.1.51), encoded by WP_003133617.1 or GEQ_RS0110060. MetaNetX MNXR81586.
- 1-octadecanoyl-sn-glycerol 3-phosphate + Water → Glycerol 3-phosphate + proton + octadecanoate (n-C18:0) in the cytoplasm. Lysophospholipase L1 (2-acylglycerophosphotidate, n-C18:0) (EC 3.1.1.5), encoded by GEQ_RS0109320. MetaNetX MNXR69336.
- Glycerol 3-phosphate + cis-octadec-11-enoyl-[acyl-carrier protein] (n-C18:1) → 1-octadec-11-enoyl-sn-glycerol 3-phosphate + acyl carrier protein in the cytoplasm. glycerol-3-phosphate acyltransferase (C18:1) (EC 2.3.1.15), encoded by plsY [WP_004258285.1] or (GEQ_RS0100680 and GEQ_RS0110165). MetaNetX MNXR82928.
- 1-octadec-11-enoyl-sn-glycerol 3-phosphate + cis-octadec-11-enoyl-[acyl-carrier protein] (n-C18:1) → acyl carrier protein + 1,2-dioctadec-11-enoyl-sn-glycerol 3-phosphate in the cytoplasm. 1-octadec-7-enoyl-sn-glycerol 3-phosphate O-acyltransferase (n-C18:1) (EC 2.3.1.51), encoded by GEQ_RS0110060 or WP_003133617.1. MetaNetX MNXR81588.
- CTP + proton + 1,2-dioctadec-11-enoyl-sn-glycerol 3-phosphate → CDP-1,2-dioctadec-11-enoylglycerol + Diphosphate in the cytoplasm. CDP-diacylglycerol synthetase (n-C18:1) (EC 2.7.7.41), encoded by I6G86_RS02690 [WP_003133509.1] or GEQ_RS0101050. MetaNetX MNXR68654.
- CDP-1,2-dioctadec-11-enoylglycerol + Glycerol 3-phosphate → CMP + proton + Phosphatidylglycerophosphate (dioctadec-11-enoyl, n-C18:1) in the cytoplasm. Phosphatidylglycerol synthase (n-C18:1) (EC 2.7.8.5), encoded by GEQ_RS0101950 or pgsA [WP_003133372.1]. MetaNetX MNXR69699.
- 1-octadec-11-enoyl-sn-glycerol 3-phosphate + Water → Glycerol 3-phosphate + proton + octadecenoate (n-C18:1) in the cytoplasm. Lysophospholipase L1 (2-acylglycerophosphotidate, n-C18:1) (EC 3.1.1.5), encoded by GEQ_RS0109320. MetaNetX MNXR69337.
- fa4coa,Anteiso-C15:0 CoA Anteisopentadecanoyl-CoA + Glycerol 3-phosphate + proton → 1-anteisopentadecanoyl-sn-glycerol 3-phosphate (12-methyl-tetradecanoyl, anteiso-C15) + Coenzyme A in the cytoplasm. anteisopentadecanoyl-glycerol-3-phosphate O-acyltransferase (EC 2.3.1.15), encoded by plsY [WP_004258285.1] or (GEQ_RS0110165 and GEQ_RS0100680). MetaNetX MNXR28666.
- 1-anteisopentadecanoyl-sn-glycerol 3-phosphate (12-methyl-tetradecanoyl, anteiso-C15) + fa4coa,Anteiso-C15:0 CoA Anteisopentadecanoyl-CoA → Coenzyme A + proton + 1,2-dianteisopentadecanoyl-sn-glycerol 3-phosphate (12-methyl-tetradecanoyl, anteiso-C15) in the cytoplasm. anteisopentadecanoyl-1-acylglycerol-3-phosphate O-acyltransferase (EC 2.3.1.51), encoded by GEQ_RS0110060 or WP_003133617.1. MetaNetX MNXR28675.
- CTP + proton + 1,2-dianteisopentadecanoyl-sn-glycerol 3-phosphate (12-methyl-tetradecanoyl, anteiso-C15) → CDP-1,2-dianteisopentadecanoylglycerol (12-methyl-tetradecanoyl, anteiso-C15) + Diphosphate in the cytoplasm. anteisopentadecanoyl-phosphatidate cytidylyltransferase (EC 2.7.7.41), encoded by I6G86_RS02690 [WP_003133509.1] or GEQ_RS0101050. MetaNetX MNXR80505.
- CDP-1,2-dianteisopentadecanoylglycerol (12-methyl-tetradecanoyl, anteiso-C15) + Glycerol 3-phosphate → CMP + proton + Phosphatidylglycerophosphate (12-methyl-tetradecanoyl, anteiso-C15) in the cytoplasm. anteisopentadecanoyl-CDPdiacylglycerolsn-glycerol-3-phosphate 3-phosphatidyltransferase (EC 2.7.8.5), encoded by GEQ_RS0101950 or pgsA [WP_003133372.1]. MetaNetX MNXR28720.
- fa12coa,Anteiso-C17:0 CoA Anteisoheptadecanoyl-CoA + Glycerol 3-phosphate → 1-anteisoheptadecanoyl-sn-glycerol 3-phosphate (14-methyl-hexadecanoyl, anteiso-C17) + Coenzyme A in the cytoplasm. anteisoheptadecanoyl-glycerol-3-phosphate O-acyltransferase (EC 2.3.1.15), encoded by plsY [WP_004258285.1] or (GEQ_RS0110165 and GEQ_RS0100680). MetaNetX MNXR28663.
- 1-anteisoheptadecanoyl-sn-glycerol 3-phosphate (14-methyl-hexadecanoyl, anteiso-C17) + fa12coa,Anteiso-C17:0 CoA Anteisoheptadecanoyl-CoA → Coenzyme A + 1,2-dianteisoheptadecanoyl-sn-glycerol 3-phosphate (14-methyl-hexadecanoyl, anteiso-C17) in the cytoplasm. anteisoheptadecanoyl-1-acylglycerol-3-phosphate O-acyltransferase (EC 2.3.1.51), encoded by WP_003133617.1 or GEQ_RS0110060. MetaNetX MNXR28671.
- CTP + proton + 1,2-dianteisoheptadecanoyl-sn-glycerol 3-phosphate (14-methyl-hexadecanoyl, anteiso-C17) → CDP-1,2-dianteisoheptadecanoylglycerol (14-methyl-hexadecanoyl, anteiso-C17) + Diphosphate in the cytoplasm. anteisoheptadecanoyl-phosphatidate cytidylyltransferase (EC 2.7.7.41), encoded by I6G86_RS02690 [WP_003133509.1] or GEQ_RS0101050. MetaNetX MNXR80502.
- CDP-1,2-dianteisoheptadecanoylglycerol (14-methyl-hexadecanoyl, anteiso-C17) + Glycerol 3-phosphate → CMP + proton + Phosphatidylglycerophosphate (14-methyl-hexadecanoyl, anteiso-C17) in the cytoplasm. anteisoheptadecanoyl-CDPdiacylglycerolsn-glycerol-3-phosphate 3-phosphatidyltransferase (EC 2.7.8.5), encoded by GEQ_RS0101950 or pgsA [WP_003133372.1]. MetaNetX MNXR28717.
- Water + Phosphatidylglycerophosphate (14-methyl-hexadecanoyl, anteiso-C17) → Phosphatidylglycerol (14-methyl-hexadecanoyl, anteiso-C17) + hydrogenphosphate in the cytoplasm. anteisoheptadecanoyl-Phosphatidylglycerophosphate phosphohydrolase (EC 3.1.3.27), no gene assigned. MetaNetX MNXR28723.
- CDP-1,2-dianteisoheptadecanoylglycerol (14-methyl-hexadecanoyl, anteiso-C17) + L-serine → CMP + proton + Phosphatidylserine (14-methyl-hexadecanoyl, anteiso-C17) in the cytoplasm. anteisoheptadecanoyl-CDPdiacylglycerol-serine O-phosphatidyltransferase (EC 2.7.8.8), no gene assigned. MetaNetX MNXR28684.
- proton + Phosphatidylserine (14-methyl-hexadecanoyl, anteiso-C17) → Carbon dioxide + Phosphatidylethanolamine (14-methyl-hexadecanoyl, anteiso-C17) in the cytoplasm. anteisoheptadecanoyl-phosphatidylserine decarboxylase (EC 4.1.1.65), no gene assigned. MetaNetX MNXR28690.
- Glycerol 3-phosphate + proton + fa1coa,Iso-C14:0 CoA Isotetradecanoyl-CoA → 1-isotetradecanoyl-sn-glycerol 3-phosphate (12-methyl-tridecanoyl, iso-C14) + Coenzyme A in the cytoplasm. isotetradecanoyl-glycerol-3-phosphate O-acyltransferase (EC 2.3.1.15), encoded by plsY [WP_004258285.1] or (GEQ_RS0110165 and GEQ_RS0100680). MetaNetX MNXR28664.
- 1-isotetradecanoyl-sn-glycerol 3-phosphate (12-methyl-tridecanoyl, iso-C14) + fa1coa,Iso-C14:0 CoA Isotetradecanoyl-CoA → Coenzyme A + proton + 1,2-diisotetradecanoyl-sn-glycerol 3-phosphate (12-methyl-tridecanoyl, iso-C14) in the cytoplasm. isotetradecanoyl-1-acylglycerol-3-phosphate O-acyltransferase (EC 2.3.1.51), encoded by GEQ_RS0110060 or WP_003133617.1. MetaNetX MNXR28673.
- CTP + proton + 1,2-diisotetradecanoyl-sn-glycerol 3-phosphate (12-methyl-tridecanoyl, iso-C14) → CDP-1,2-diisotetradecanoylglycerol (12-methyl-tridecanoyl, iso-C14) + Diphosphate in the cytoplasm. isotetradecanoyl-phosphatidate cytidylyltransferase (EC 2.7.7.41), encoded by GEQ_RS0101050 or I6G86_RS02690 [WP_003133509.1]. MetaNetX MNXR80503.
- CDP-1,2-diisotetradecanoylglycerol (12-methyl-tridecanoyl, iso-C14) + Glycerol 3-phosphate → CMP + proton + Phosphatidylglycerophosphate (12-methyltridecanoyl, iso-C14) in the cytoplasm. isotetradecanoyl-CDPdiacylglycerolsn-glycerol-3-phosphate 3-phosphatidyltransferase (EC 2.7.8.5), encoded by pgsA [WP_003133372.1] or GEQ_RS0101950. MetaNetX MNXR28718.
- Glycerol 3-phosphate + proton + fa3coa,Iso-C15:0 CoA Isopentadecanoyl-CoA → 1-isopentadecanoyl-sn-glycerol 3-phosphate (13-methyl-tetradecanoyl, iso-C15) + Coenzyme A in the cytoplasm. isopentadecanoyl-glycerol-3-phosphate O-acyltransferase (EC 2.3.1.15), encoded by plsY [WP_004258285.1] or (GEQ_RS0110165 and GEQ_RS0100680). MetaNetX MNXR28665.
- 1-isopentadecanoyl-sn-glycerol 3-phosphate (13-methyl-tetradecanoyl, iso-C15) + fa3coa,Iso-C15:0 CoA Isopentadecanoyl-CoA → Coenzyme A + proton + 1,2-diisopentadecanoyl-sn-glycerol 3-phosphate (13-methyl-tetradecanoyl, iso-C15) in the cytoplasm. isopentadecanoyl-1-acylglycerol-3-phosphate O-acyltransferase (EC 2.3.1.51), encoded by WP_003133617.1 or GEQ_RS0110060. MetaNetX MNXR28674.
- CTP + proton + 1,2-diisopentadecanoyl-sn-glycerol 3-phosphate (13-methyl-tetradecanoyl, iso-C15) → CDP-1,2-diisopentadecanoylglycerol (13-methyl-tetradecanoyl, iso-C15) + Diphosphate in the cytoplasm. isopentadecanoyl-phosphatidate cytidylyltransferase (EC 2.7.7.41), encoded by I6G86_RS02690 [WP_003133509.1] or GEQ_RS0101050. MetaNetX MNXR80504.

Subsystem: Glycerophospholipid metabolism